KERATAN SULFATE METABOLISM in an organism or community that the file does not name
Subsystem of reduced_model_S15 (LewisLabUCSD/iCHO3K), a genome-scale metabolic model of an organism or community that the file does not name. It holds 75 reactions and 12 genes.

- h2o + keratan sulfate i → l-fucose + keratan sulfate i, degradation product 1 in the lysosome. alpha-fucosidase, lysosomal, encoded by Fuca1.
- h2o + keratan sulfate i, degradation product 1 → protein-linked asparagine residue (n-glycosylation site) + keratan sulfate i, degradation product 2 in the lysosome. glycosylasparaginase, lysosomal, encoded by Aga.
- h2o + keratan sulfate i, degradation product 2 → n-acetyl-d-glucosamine + keratan sulfate i, degradation product 3 in the lysosome. endo-beta-N-acetylglucosaminidase, lysosomal, no gene assigned.
- h2o + keratan sulfate i, degradation product 3 → n-acetylneuraminate + keratan sulfate i, degradation product 4 in the lysosome. sialidase, lysosomal, encoded by Ctsa and Glb1 and Galns and Neu1.
- h2o + keratan sulfate i, degradation product 4 → H+ + sulfate + keratan sulfate i, degradation product 5 in the lysosome. galactose-6-sulfate sulfatase, lysosomal, encoded by Ctsa and Glb1 and Galns and Neu1.
- 2 h2o + keratan sulfate i, degradation product 5 → 2 d-galactose + keratan sulfate i, degradation product 6 in the lysosome. beta-galactosidase, lysosomal, encoded by (Ctsa and Glb1 and Galns and Neu1) or (Ctsa and Glb1).
- 3 h2o + keratan sulfate i, degradation product 6 → 2 n-acetyl-d-glucosamine + H+ + sulfate + keratan sulfate i, degradation product 8 in the lysosome. Beta-N-Acetylhexosaminidase A, Lysosomal, encoded by Hexa or (Hexa and LOC100756663 and LOC100756951 and LOC100766960).
- h2o + keratan sulfate i, degradation product 8 → d-galactose + keratan sulfate i, degradation product 9 in the lysosome. beta-galactosidase, lysosomal, encoded by (Ctsa and Glb1 and Galns and Neu1) or (Ctsa and Glb1).
- 2 h2o + keratan sulfate i, degradation product 9 → n-acetyl-d-glucosamine + H+ + keratan sulfate i, degradation product 11 + sulfate in the lysosome. Beta-N-Acetylhexosaminidase A, Lysosomal, encoded by Hexa or (Hexa and LOC100756663 and LOC100756951 and LOC100766960).
- h2o + keratan sulfate i, degradation product 11 → d-galactose + keratan sulfate i, degradation product 12 in the lysosome. beta-galactosidase, lysosomal, encoded by (Ctsa and Glb1 and Galns and Neu1) or (Ctsa and Glb1).
- 2 h2o + keratan sulfate i, degradation product 12 → n-acetyl-d-glucosamine + H+ + sulfate + keratan sulfate i, degradation product 14 in the lysosome. Beta-N-Acetylhexosaminidase A, Lysosomal, encoded by Hexa or (Hexa and LOC100756663 and LOC100756951 and LOC100766960).
- h2o + keratan sulfate i, degradation product 14 → d-galactose + keratan sulfate i, degradation product 15 in the lysosome. beta-galactosidase, lysosomal, encoded by (Ctsa and Glb1 and Galns and Neu1) or (Ctsa and Glb1).
- 2 h2o + keratan sulfate i, degradation product 15 → n-acetyl-d-glucosamine + H+ + sulfate + keratan sulfate i, degradation product 17 in the lysosome. Beta-N-Acetylhexosaminidase A, Lysosomal, encoded by Hexa or (Hexa and LOC100756663 and LOC100756951 and LOC100766960).
- h2o + keratan sulfate i, degradation product 17 → d-galactose + keratan sulfate i, degradation product 18 in the lysosome. beta-galactosidase, lysosomal, encoded by (Ctsa and Glb1 and Galns and Neu1) or (Ctsa and Glb1).
- 2 h2o + keratan sulfate i, degradation product 18 → n-acetyl-d-glucosamine + H+ + sulfate + keratan sulfate i, degradation product 20 in the lysosome. Beta-N-Acetylhexosaminidase A, Lysosomal, encoded by Hexa or (Hexa and LOC100756663 and LOC100756951 and LOC100766960).
- h2o + keratan sulfate i, degradation product 20 → d-galactose + keratan sulfate i, degradation product 21 in the lysosome. beta-galactosidase, lysosomal, encoded by (Ctsa and Glb1 and Galns and Neu1) or (Ctsa and Glb1).
- 2 h2o + keratan sulfate i, degradation product 21 → n-acetyl-d-glucosamine + H+ + sulfate + keratan sulfate i, degradation product 23 in the lysosome. Beta-N-Acetylhexosaminidase A, Lysosomal, encoded by Hexa or (Hexa and LOC100756663 and LOC100756951 and LOC100766960).
- h2o + keratan sulfate i, degradation product 23 → d-galactose + keratan sulfate i, degradation product 24 in the lysosome. beta-galactosidase, lysosomal, encoded by (Ctsa and Glb1 and Galns and Neu1) or (Ctsa and Glb1).
- 2 h2o + keratan sulfate i, degradation product 24 → n-acetyl-d-glucosamine + H+ + sulfate + keratan sulfate i, degradation product 26 in the lysosome. Beta-N-Acetylhexosaminidase A, Lysosomal, encoded by Hexa or (Hexa and LOC100756663 and LOC100756951 and LOC100766960).
- h2o + keratan sulfate i, degradation product 26 → d-galactose + keratan sulfate i, degradation product 27 in the lysosome. beta-galactosidase, lysosomal, encoded by (Ctsa and Glb1 and Galns and Neu1) or (Ctsa and Glb1).
- 2 h2o + keratan sulfate i, degradation product 27 → n-acetyl-d-glucosamine + H+ + sulfate + keratan sulfate i, degradation product 29 in the lysosome. Beta-N-Acetylhexosaminidase A, Lysosomal, encoded by Hexa or (Hexa and LOC100756663 and LOC100756951 and LOC100766960).
- h2o + keratan sulfate i, degradation product 29 → d-galactose + keratan sulfate i, degradation product 30 in the lysosome. beta-galactosidase, lysosomal, encoded by (Ctsa and Glb1 and Galns and Neu1) or (Ctsa and Glb1).
- 2 h2o + keratan sulfate i, degradation product 30 → n-acetyl-d-glucosamine + H+ + sulfate + keratan sulfate i, degradation product 32 in the lysosome. Beta-N-Acetylhexosaminidase A, Lysosomal, encoded by Hexa or (Hexa and LOC100756663 and LOC100756951 and LOC100766960).
- h2o + keratan sulfate i, degradation product 32 → d-galactose + keratan sulfate i, degradation product 33 in the lysosome. beta-galactosidase, lysosomal, encoded by (Ctsa and Glb1 and Galns and Neu1) or (Ctsa and Glb1).
- 2 h2o + keratan sulfate i, degradation product 33 → n-acetyl-d-glucosamine + H+ + sulfate + keratan sulfate i, degradation product 35 in the lysosome. Beta-N-Acetylhexosaminidase A, Lysosomal, encoded by Hexa or (Hexa and LOC100756663 and LOC100756951 and LOC100766960).
- h2o + keratan sulfate i, degradation product 35 → d-galactose + keratan sulfate i, degradation product 36 in the lysosome. beta-galactosidase, lysosomal, encoded by (Ctsa and Glb1 and Galns and Neu1) or (Ctsa and Glb1).
- 2 h2o + keratan sulfate i, degradation product 36 → n-acetyl-d-glucosamine + H+ + sulfate + keratan sulfate i, degradation product 38 in the lysosome. Beta-N-Acetylhexosaminidase A, Lysosomal, encoded by Hexa or (Hexa and LOC100756663 and LOC100756951 and LOC100766960).
- h2o + keratan sulfate i, degradation product 38 → d-galactose + keratan sulfate i, degradation product 39 in the lysosome. beta-galactosidase, lysosomal, encoded by (Ctsa and Glb1 and Galns and Neu1) or (Ctsa and Glb1).
- h2o + keratan sulfate i, degradation product 39 → n-acetyl-d-glucosamine + keratan sulfate i, degradation product 40 in the lysosome. beta-N-acetylhexosaminidase, lysosomal, encoded by (Hexa and (LOC100756663 or LOC100756951 or LOC100766960)) or Hexa or LOC100756663 or LOC100756951 or LOC100766960.
- h2o + keratan sulfate i, degradation product 40 → d-galactose + keratan sulfate i, degradation product 41 in the lysosome. beta-galactosidase, lysosomal, encoded by (Ctsa and Glb1 and Galns and Neu1) or (Ctsa and Glb1).
- h2o + keratan sulfate i, degradation product 41 → n-acetyl-d-glucosamine + (alpha-d-mannosyl)2-beta-d-mannosyl-n-acetylglucosamine in the lysosome. beta-N-acetylhexosaminidase, lysosomal, encoded by (Hexa and (LOC100756663 or LOC100756951 or LOC100766960)) or Hexa or LOC100756663 or LOC100756951 or LOC100766960.
- h2o + keratan sulfate ii (core 2-linked), degradation product 1 ⇌ H+ + sulfate + keratan sulfate ii (core 2-linked), degradation product 2 in the lysosome. galactose-6-sulfate sulfatase, lysosomal, encoded by Ctsa and Glb1 and Galns and Neu1.
- 2 h2o + keratan sulfate ii (core 2-linked), degradation product 2 → 2 d-galactose + keratan sulfate ii (core 2-linked), degradation product 3 in the lysosome. beta-galactosidase, lysosomal, encoded by (Ctsa and Glb1 and Galns and Neu1) or (Ctsa and Glb1).
- 2 h2o + keratan sulfate ii (core 2-linked), degradation product 3 → n-acetyl-d-glucosamine + H+ + sulfate + keratan sulfate ii (core 2-linked), degradation product 5 in the lysosome. Beta-N-Acetylhexosaminidase A, Lysosomal, encoded by Hexa or (Hexa and LOC100756663 and LOC100756951 and LOC100766960).
- h2o + keratan sulfate ii (core 2-linked), degradation product 5 → d-galactose + keratan sulfate ii (core 2-linked), degradation product 6 in the lysosome. beta-galactosidase, lysosomal, encoded by (Ctsa and Glb1 and Galns and Neu1) or (Ctsa and Glb1).
- 2 h2o + keratan sulfate ii (core 2-linked), degradation product 6 → n-acetyl-d-glucosamine + H+ + sulfate + keratan sulfate ii (core 2-linked), degradation product 8 in the lysosome. Beta-N-Acetylhexosaminidase A, Lysosomal, encoded by Hexa or (Hexa and LOC100756663 and LOC100756951 and LOC100766960).
- h2o + keratan sulfate ii (core 2-linked), degradation product 8 → d-galactose + keratan sulfate ii (core 2-linked), degradation product 9 in the lysosome. beta-galactosidase, lysosomal, encoded by (Ctsa and Glb1 and Galns and Neu1) or (Ctsa and Glb1).
- h2o + keratan sulfate ii (core 2-linked), degradation product 9 → n-acetyl-d-glucosamine + f1alpha in the lysosome. beta-N-acetylhexosaminidase, lysosomal, encoded by (Hexa and (LOC100756663 or LOC100756951 or LOC100766960)) or Hexa or LOC100756663 or LOC100756951 or LOC100766960.
- h2o + f1alpha → d-galactose + core6 g in the lysosome. beta-galactosidase, lysosomal, encoded by (Ctsa and Glb1 and Galns and Neu1) or (Ctsa and Glb1).
- h2o + core6 g → n-acetyl-d-glucosamine + tn antigen g in the lysosome. N-acetylglucosaminidase, lysosomal, no gene assigned.
- H+ + tn antigen g + udp c9h11n2o12p2 → protein-linked serine residue (glycosaminoglycan attachment site) + udp-n-acetyl-d-galactosamine in the lysosome. Alpha-N-Acetylgalactosaminidase, encoded by Naga.
- H+ + tn antigen g + udp c9h11n2o12p2 → udp-n-acetyl-d-galactosamine + protein-linked serine or threonine residue (o-glycosylation site) in the lysosome. N-acetylgalactosaminidase, alpha-, encoded by Naga.
- h2o + keratan sulfate ii (core 2-linked), degradation product 3 ⇌ H+ + sulfate + keratan sulfate ii (core 2-linked), degradation product 4 in the lysosome. N-acetylglucosamine-6-sulfatase, lysosomal, encoded by Gns.
- h2o + keratan sulfate ii (core 2-linked), degradation product 4 → n-acetyl-d-glucosamine + keratan sulfate ii (core 2-linked), degradation product 5 in the lysosome. beta-N-acetylhexosaminidase, lysosomal, encoded by (Hexa and (LOC100756663 or LOC100756951 or LOC100766960)) or Hexa or LOC100756663 or LOC100756951 or LOC100766960.
- h2o + keratan sulfate ii (core 2-linked), degradation product 6 ⇌ H+ + sulfate + keratan sulfate ii (core 2-linked), degradation product 7 in the lysosome. N-acetylglucosamine-6-sulfatase, lysosomal, encoded by Gns.
- h2o + keratan sulfate ii (core 2-linked), degradation product 7 → n-acetyl-d-glucosamine + keratan sulfate ii (core 2-linked), degradation product 8 in the lysosome. beta-N-acetylhexosaminidase, lysosomal, encoded by (Hexa and (LOC100756663 or LOC100756951 or LOC100766960)) or Hexa or LOC100756663 or LOC100756951 or LOC100766960.
- h2o + keratan sulfate ii (core 4-linked), degradation product 1 ⇌ H+ + sulfate + keratan sulfate ii (core 4-linked), degradation product 2 in the lysosome. galactose-6-sulfate sulfatase, lysosomal, encoded by Ctsa and Glb1 and Galns and Neu1.
- 2 h2o + keratan sulfate ii (core 4-linked), degradation product 2 → 2 d-galactose + keratan sulfate ii (core 4-linked), degradation product 3 in the lysosome. beta-galactosidase, lysosomal, encoded by (Ctsa and Glb1 and Galns and Neu1) or (Ctsa and Glb1).
- 3 h2o + keratan sulfate ii (core 4-linked), degradation product 3 → 2 n-acetyl-d-glucosamine + H+ + sulfate + keratan sulfate ii (core 2-linked), degradation product 5 in the lysosome. Beta-N-Acetylhexosaminidase A, Lysosomal, encoded by Hexa or (Hexa and LOC100756663 and LOC100756951 and LOC100766960).
- h2o + keratan sulfate ii (core 4-linked), degradation product 3 ⇌ H+ + sulfate + keratan sulfate ii (core 4-linked), degradation product 4 in the lysosome. N-acetylglucosamine-6-sulfatase, lysosomal, encoded by Gns.
- 2 h2o + keratan sulfate ii (core 4-linked), degradation product 4 → 2 n-acetyl-d-glucosamine + keratan sulfate ii (core 2-linked), degradation product 5 in the lysosome. beta-N-acetylhexosaminidase, lysosomal, encoded by (Hexa and (LOC100756663 or LOC100756951 or LOC100766960)) or Hexa or LOC100756663 or LOC100756951 or LOC100766960.
- h2o + keratan sulfate i, degradation product 36 → H+ + sulfate + keratan sulfate i, degradation product 37 in the lysosome. N-acetylglucosamine-6-sulfatase, lysosomal, encoded by Gns.
- h2o + keratan sulfate i, degradation product 37 → n-acetyl-d-glucosamine + keratan sulfate i, degradation product 38 in the lysosome. beta-N-acetylhexosaminidase, lysosomal, encoded by (Hexa and (LOC100756663 or LOC100756951 or LOC100766960)) or Hexa or LOC100756663 or LOC100756951 or LOC100766960.
- h2o + keratan sulfate i, degradation product 33 → H+ + sulfate + keratan sulfate i, degradation product 34 in the lysosome. N-acetylglucosamine-6-sulfatase, lysosomal, encoded by Gns.
- h2o + keratan sulfate i, degradation product 34 → n-acetyl-d-glucosamine + keratan sulfate i, degradation product 35 in the lysosome. beta-N-acetylhexosaminidase, lysosomal, encoded by (Hexa and (LOC100756663 or LOC100756951 or LOC100766960)) or Hexa or LOC100756663 or LOC100756951 or LOC100766960.
- h2o + keratan sulfate i, degradation product 30 → H+ + sulfate + keratan sulfate i, degradation product 31 in the lysosome. N-acetylglucosamine-6-sulfatase, lysosomal, encoded by Gns.
- h2o + keratan sulfate i, degradation product 31 → n-acetyl-d-glucosamine + keratan sulfate i, degradation product 32 in the lysosome. beta-N-acetylhexosaminidase, lysosomal, encoded by (Hexa and (LOC100756663 or LOC100756951 or LOC100766960)) or Hexa or LOC100756663 or LOC100756951 or LOC100766960.
- h2o + keratan sulfate i, degradation product 27 → H+ + sulfate + keratan sulfate i, degradation product 28 in the lysosome. N-acetylglucosamine-6-sulfatase, lysosomal, encoded by Gns.
- h2o + keratan sulfate i, degradation product 28 → n-acetyl-d-glucosamine + keratan sulfate i, degradation product 29 in the lysosome. beta-N-acetylhexosaminidase, lysosomal, encoded by (Hexa and (LOC100756663 or LOC100756951 or LOC100766960)) or Hexa or LOC100756663 or LOC100756951 or LOC100766960.
- h2o + keratan sulfate i, degradation product 24 → H+ + sulfate + keratan sulfate i, degradation product 25 in the lysosome. N-acetylglucosamine-6-sulfatase, lysosomal, encoded by Gns.
- h2o + keratan sulfate i, degradation product 25 → n-acetyl-d-glucosamine + keratan sulfate i, degradation product 26 in the lysosome. beta-N-acetylhexosaminidase, lysosomal, encoded by (Hexa and (LOC100756663 or LOC100756951 or LOC100766960)) or Hexa or LOC100756663 or LOC100756951 or LOC100766960.
- h2o + keratan sulfate i, degradation product 21 → H+ + sulfate + keratan sulfate i, degradation product 22 in the lysosome. N-acetylglucosamine-6-sulfatase, lysosomal, encoded by Gns.
- h2o + keratan sulfate i, degradation product 22 → n-acetyl-d-glucosamine + keratan sulfate i, degradation product 23 in the lysosome. beta-N-acetylhexosaminidase, lysosomal, encoded by (Hexa and (LOC100756663 or LOC100756951 or LOC100766960)) or Hexa or LOC100756663 or LOC100756951 or LOC100766960.
- h2o + keratan sulfate i, degradation product 18 → H+ + sulfate + keratan sulfate i, degradation product 19 in the lysosome. N-acetylglucosamine-6-sulfatase, lysosomal, encoded by Gns.
- h2o + keratan sulfate i, degradation product 19 → n-acetyl-d-glucosamine + keratan sulfate i, degradation product 20 in the lysosome. beta-N-acetylhexosaminidase, lysosomal, encoded by (Hexa and (LOC100756663 or LOC100756951 or LOC100766960)) or Hexa or LOC100756663 or LOC100756951 or LOC100766960.
- h2o + keratan sulfate i, degradation product 15 → H+ + sulfate + keratan sulfate i, degradation product 16 in the lysosome. N-acetylglucosamine-6-sulfatase, lysosomal, encoded by Gns.
- h2o + keratan sulfate i, degradation product 16 → n-acetyl-d-glucosamine + keratan sulfate i, degradation product 17 in the lysosome. beta-N-acetylhexosaminidase, lysosomal, encoded by (Hexa and (LOC100756663 or LOC100756951 or LOC100766960)) or Hexa or LOC100756663 or LOC100756951 or LOC100766960.
- h2o + keratan sulfate i, degradation product 12 → H+ + sulfate + keratan sulfate i, degradation product 13 in the lysosome. N-acetylglucosamine-6-sulfatase, lysosomal, encoded by Gns.
- h2o + keratan sulfate i, degradation product 13 → n-acetyl-d-glucosamine + keratan sulfate i, degradation product 14 in the lysosome. beta-N-acetylhexosaminidase, lysosomal, encoded by (Hexa and (LOC100756663 or LOC100756951 or LOC100766960)) or Hexa or LOC100756663 or LOC100756951 or LOC100766960.
- h2o + keratan sulfate i, degradation product 9 → H+ + sulfate + keratan sulfate i, degradation product 10 in the lysosome. N-acetylglucosamine-6-sulfatase, lysosomal, encoded by Gns.
- h2o + keratan sulfate i, degradation product 10 → n-acetyl-d-glucosamine + keratan sulfate i, degradation product 11 in the lysosome. beta-N-acetylhexosaminidase, lysosomal, encoded by (Hexa and (LOC100756663 or LOC100756951 or LOC100766960)) or Hexa or LOC100756663 or LOC100756951 or LOC100766960.
- h2o + keratan sulfate i, degradation product 6 → H+ + sulfate + keratan sulfate i, degradation product 7 in the lysosome. N-acetylglucosamine-6-sulfatase, lysosomal, encoded by Gns.
- 2 h2o + keratan sulfate i, degradation product 7 → 2 n-acetyl-d-glucosamine + keratan sulfate i, degradation product 8 in the lysosome. beta-N-acetylhexosaminidase, lysosomal, encoded by (Hexa and (LOC100756663 or LOC100756951 or LOC100766960)) or Hexa or LOC100756663 or LOC100756951 or LOC100766960.
- h2o + keratan sulfate ii (core 2-linked) → n-acetylneuraminate + keratan sulfate ii (core 2-linked), degradation product 1 in the lysosome. sialidase, lysosomal, encoded by Ctsa and Glb1 and Galns and Neu1.
- h2o + keratan sulfate ii (core 4-linked) → n-acetylneuraminate + keratan sulfate ii (core 4-linked), degradation product 1 in the lysosome. sialidase, lysosomal, encoded by Ctsa and Glb1 and Galns and Neu1.

Genes: Naga, Hexa, LOC100756663, LOC100756951, LOC100766960, Fuca1, Ctsa, Glb1, Galns, Neu1, Aga, Gns